One subsystem of Path2Models BMID000000141958, a genome-scale metabolic model of Lacinutrix sp. (strain 5H-3-7-4): 26 reactions and 39 genes.
The model assigns no subsystems; reactions are grouped by the KEGG pathway of their KEGG reaction, so a group may be only a fragment of its pathway. Arrows are two-way because the pipeline did not curate directions.

- H(+) + oxalatosuccinate(3-) <=> CO(2) + 2-oxoglutarate in the intracellular. oxalosuccinate carboxy-lyase (2-oxoglutarate-forming) (EC 1.1.1.41, 1.1.1.42, 4.1.1.-), encoded by Lacal_0021 or MetaCyc_GHSZ_21_MONOMER. KEGG R00268.
- 2 H(+) + 2-oxoglutarate + Thiamine diphosphate <=> CO(2) + 3-Carboxy-1-hydroxypropyl-ThPP in the intracellular. R00621 (EC 1.2.4.2), encoded by Lacal_0723 or Lacal_0179 or Lacal_0721 or Lacal_2231 or Lacal_2688. KEGG R00621.
- [Dihydrolipoyllysine-residue succinyltransferase] S-succinyldihydrolipoyllysine + Thiamine diphosphate <=> 3-Carboxy-1-hydroxypropyl-ThPP + Enzyme N6-(lipoyl)lysine in the intracellular. R03316 (EC 1.2.4.2), encoded by Lacal_0723 or Lacal_0179 or Lacal_0721 or Lacal_2231 or Lacal_2688. KEGG R03316.
- H(+) + [Dihydrolipoyllysine-residue acetyltransferase] S-acetyldihydrolipoyllysine + Thiamine diphosphate <=> 2-Hydroxyethyl-ThPP + Enzyme N6-(lipoyl)lysine in the intracellular. R03270 (EC 1.2.4.1), encoded by Lacal_1477 or Lacal_1686 or Lacal_1687 or Lacal_2231 or Lacal_2688. KEGG R03270.
- H(+) + H(+) + pyruvate + Thiamine diphosphate <=> CO(2) + 2-Hydroxyethyl-ThPP in the intracellular. pyruvate:thiamin diphosphate acetaldehydetransferase (decarboxylating) (EC 1.2.4.1, 2.2.1.6, 4.1.1.1), encoded by Lacal_1477 or Lacal_1686 or Lacal_0616 or Lacal_0617 or Lacal_1687 or Lacal_2231 or Lacal_2688 or MetaCyc_GHSZ_1499_MONOMER or MetaCyc_GHSZ_1715_MONOMER or MetaCyc_GHSZ_2580_MONOMER or MetaCyc_GHSZ_2887_MONOMER. KEGG R00014.
- CO(2) + ADP + phosphoenolpyruvate <=> ATP + oxaloacetate in the intracellular. ATP:oxaloacetate carboxy-lyase (transphosphorylating;phosphoenolpyruvate-forming) (EC 4.1.1.49), encoded by Lacal_1277 or Lacal_0599 or MetaCyc_GHSZ_1295_MONOMER. KEGG R00341.
- H2O + acetyl-CoA(4-) + oxaloacetate <=> H(+) + CoA + citrate in the intracellular. acetyl-CoA:oxaloacetate C-acetyltransferase (thioester-hydrolysing) (EC 2.3.3.1, 2.3.3.3, 4.1.3.7), encoded by Lacal_0381 or MetaCyc_GHSZ_390_MONOMER. KEGG R00351.
- H2O + cis-aconitate(3-) <=> citrate in the intracellular. citrate hydro-lyase (cis-aconitate-forming) (EC 4.2.1.3, 4.2.1.4), encoded by Lacal_0063 or Lacal_0064 or MetaCyc_GHSZ_70_MONOMER or MetaCyc_GHSZ_71_MONOMER. KEGG R01325.
- CoA + citrate + ATP <=> acetyl-CoA(4-) + oxaloacetate + ADP + phosphate in the intracellular. acetyl-CoA:oxaloacetate C-acetyltransferase [(pro-S)-carboxymethyl-forming, ADP-phosphorylating] (EC 2.3.3.8, 4.1.3.6), encoded by Lacal_0381. KEGG R00352.
- dihydrolipoylprotein + acetyl-CoA(4-) <=> CoA + [Dihydrolipoyllysine-residue acetyltransferase] S-acetyldihydrolipoyllysine in the intracellular. acetyl-CoA:enzyme N6-(dihydrolipoyl)lysine S-acetyltransferase (EC 2.3.1.12), encoded by Lacal_1687 or Lacal_1477 or Lacal_1686 or Lacal_2231 or Lacal_2688. KEGG R02569.
- H(+) + CO(2) + reduced ferredoxin + acetyl-CoA(4-) <=> CoA + oxidized ferredoxin + pyruvate in the intracellular. pyruvate:ferredoxin 2-oxidoreductase (CoA-acetylating) (EC 1.2.7.-, 1.2.7.1), encoded by Lacal_1477 or Lacal_1686 or Lacal_1687 or Lacal_2231 or Lacal_2688. KEGG R01196.
- 2 H(+) + CO(2) + 2 reduced ferredoxin + succinyl-CoA(5-) <=> CoA + 2 oxidized ferredoxin + 2-oxoglutarate in the intracellular. 2-oxoglutarate:ferredoxin oxidoreductase (decarboxylating) (EC 1.2.7.3), encoded by Lacal_0179 or Lacal_0721 or Lacal_0723 or Lacal_2231 or Lacal_2688. KEGG R01197.
- NAD(+) + isocitrate(3-) <=> NADH(2-) + CO(2) + 2-oxoglutarate in the intracellular. Isocitrate:NAD+ oxidoreductase (decarboxylating) (EC 1.1.1.286, 1.1.1.41), encoded by Lacal_0021. KEGG R00709.
- H(+) + oxaloacetate + GTP <=> CO(2) + GDP(2-) + phosphoenolpyruvate in the intracellular. GTP:oxaloacetate carboxy-lyase (adding GTP;phosphoenolpyruvate-forming) (EC 4.1.1.32), encoded by Lacal_0599 or Lacal_1277. KEGG R00431.
- H(+) + CO(2) + phosphoenolpyruvate + IDP <=> ITP(3-) + oxaloacetate in the intracellular. ITP:oxaloacetate carboxy-lyase (adding ITP; phosphoenolpyruvate-forming) (EC 4.1.1.32, 4.1.1.49), encoded by Lacal_0599 or Lacal_1277. KEGG R00726.
- H(+) + phosphate + IDP + succinyl-CoA(5-) <=> CoA + succinate(2-) + ITP(3-) in the intracellular. Succinate:CoA ligase (IDP-forming) (EC 6.2.1.4), encoded by Lacal_0242 or Lacal_2424. KEGG R00727.
- ADP + phosphate + succinyl-CoA(5-) <=> CoA + succinate(2-) + ATP in the intracellular. Succinate:CoA ligase (ADP-forming) (EC 6.2.1.4, 6.2.1.5), encoded by Lacal_0242 or Lacal_2424. KEGG R00405.
- H(+) + CoA + succinate(2-) + GTP <=> GDP(2-) + phosphate + succinyl-CoA(5-) in the intracellular. Succinate:CoA ligase (GDP-forming) (EC 6.2.1.4), encoded by Lacal_0242 or Lacal_2424. KEGG R00432.
- dihydrolipoylprotein + succinyl-CoA(5-) <=> CoA + [Dihydrolipoyllysine-residue succinyltransferase] S-succinyldihydrolipoyllysine in the intracellular. succinyl-CoA:enzyme N6-(dihydrolipoyl)lysine S-succinyltransferase (EC 2.3.1.61), encoded by Lacal_0179 or Lacal_0721 or Lacal_0723 or Lacal_2231 or Lacal_2688. KEGG R02570.
- succinate(2-) + Ubiquinone <=> Ubiquinol + fumarate(2-) in the intracellular. Succinate:ubiquinone oxidoreductase (EC 1.3.5.1), encoded by Lacal_1199 or Lacal_1200 or Lacal_1201. KEGG R02164.
- H2O + fumarate(2-) <=> (S)-malate in the intracellular. (S)-malate hydro-lyase (fumarate-forming) (EC 4.2.1.2), encoded by Lacal_2348 or MetaCyc_GHSZ_2388_MONOMER. KEGG R01082.
- H(+) + NADH(2-) + oxaloacetate <=> NAD(+) + (S)-malate in the intracellular. (S)-malate:NAD+ oxidoreductase (EC 1.1.1.299, 1.1.1.37, 1.1.1.38), encoded by Lacal_0359 or MetaCyc_GHSZ_368_MONOMER. KEGG R00342.
- H(+) + NADH(2-) + Enzyme N6-(lipoyl)lysine <=> dihydrolipoylprotein + NAD(+) in the intracellular. enzyme N6-(dihydrolipoyl)lysine:NAD+ oxidoreductase (EC 1.8.1.4), encoded by Lacal_2231 or Lacal_2688 or Lacal_0179 or Lacal_0721 or Lacal_0723 or Lacal_1630 or Lacal_2539 or Lacal_1477 or Lacal_1686 or Lacal_1687. KEGG R07618.
- pyruvate + ATP + bicarbonate <=> H(+) + oxaloacetate + ADP + phosphate in the intracellular. Pyruvate:carbon-dioxide ligase (ADP-forming) (EC 6.4.1.1), encoded by Lacal_0189 or MetaCyc_GHSZ_196_MONOMER or MetaCyc_GHSZ_977_MONOMER. KEGG R00344.
- H(+) + oxalatosuccinate(3-) + NADPH <=> NADP(+) + isocitrate(3-) in the intracellular. Isocitrate:NADP+ oxidoreductase (EC 1.1.1.42), encoded by Lacal_0021. KEGG R01899.
- H2O + cis-aconitate(3-) <=> isocitrate(3-) in the intracellular. isocitrate hydro-lyase (cis-aconitate-forming) (EC 4.2.1.3), encoded by Lacal_0063 or Lacal_0064. KEGG R01900.

Subsystem: Citrate cycle (TCA cycle)